P3_G6 (Mvgnu/glyclact): Alternate Carbon and Nitrogen source, D Amino acids Metabolism
Organism: an organism or community that the file does not name
7 reactions and 2 genes.
The model file names no subsystems; reactions are grouped by the subsystem or pathway that their identifiers have in BiGG, VMH, KEGG or MetaCyc, so a group may be only a fragment of its pathway.

1. D Amino acid dehydrogenase  arg D
   D-Arginine + FAD + H2O → 2-Oxoarginine + FADH2 + Ammonium  (cytosol)
   Genes: ACHFPADA_00275

2. D Amino acid dehydrogenase  orn D
   FAD + H2O + D-Ornithine → 5-Amino-2-oxopentanoate + FADH2 + Ammonium  (cytosol)
   Genes: ACHFPADA_00275

3. D Amino acid dehydrogenase  pro D
   FAD + D-Proline → 1-Pyrroline-2-carboxylate + FADH2  (cytosol)
   Genes: ACHFPADA_00275

4. Delta1 piperideine 2 carboxylate reductase
   1-Pyrroline-2-carboxylate + 2 H+ + NADPH → NADP+ + L-Proline  (cytosol)
   Genes: ACHFPADA_02624

5. D Amino acid dehydrogenase  ser D
   FAD + H2O + D-Serine → FADH2 + Hydroxypyruvate + Ammonium  (cytosol)
   Genes: ACHFPADA_00275

6. Methionine racemase
   L-Methionine ⇌ D-Methionine  (cytosol)

7. D Amino acid dehydrogenase  D met
   FAD + H2O + D-Methionine → 2-keto-4-methylthiobutyrate + FADH2 + Ammonium  (cytosol)
   Genes: ACHFPADA_00275

Genes: ACHFPADA_02624, ACHFPADA_00275